# Biosynthesis of secondary metabolites - Bartonella apis (part 1 of 2)
KEGG pathway bapi01110
Organism: Bartonella apis (Prokaryotes > Bacteria > Alphaproteobacteria > Bartonella)
Projected from a reference pathway through KEGG orthologs, so not all of it need apply to this organism.
Class: Pathway map

Valine/isoleucine biosynthesis, pyruvate => valine / 2-oxobutanoate => isoleucine (module M00019, complete in this genome)
1) Pyruvate <=> (S)-2-Acetolactate. (S)-2-Acetolactate + CO2 <=> 2 Pyruvate (R00226, EC 2.2.1.6). Catalysed by acetolactate synthase I/II/III large subunit: BBC0122_010830; acetolactate synthase I/III small subunit: BBC0122_010840.
2) (S)-2-Acetolactate <=> 3-Hydroxy-3-methyl-2-oxobutanoic acid (R05071, EC 1.1.1.86). Catalysed by ketol-acid reductoisomerase: BBC0122_015070.
3) 3-Hydroxy-3-methyl-2-oxobutanoic acid <=> (R)-2,3-Dihydroxy-3-methylbutanoate. (R)-2,3-Dihydroxy-3-methylbutanoate + NADP+ <=> 3-Hydroxy-3-methyl-2-oxobutanoic acid + NADPH + H+ (R04440, EC 1.1.1.86). Catalysed by ketol-acid reductoisomerase: BBC0122_015070.
- Alternative to steps 2-3: (S)-2-Acetolactate => (R)-2,3-Dihydroxy-3-methylbutanoate. (R)-2,3-Dihydroxy-3-methylbutanoate + NADP+ <=> (S)-2-Acetolactate + NADPH + H+ (R04439, EC 1.1.1.86). Catalysed by ketol-acid reductoisomerase: BBC0122_015070.
4) (R)-2,3-Dihydroxy-3-methylbutanoate <=> 3-Methyl-2-oxobutanoic acid. (R)-2,3-Dihydroxy-3-methylbutanoate <=> 3-Methyl-2-oxobutanoic acid + H2O (R04441, EC 4.2.1.9). Catalysed by dihydroxy-acid dehydratase: BBC0122_002400.
5) 3-Methyl-2-oxobutanoic acid <=> L-Valine. L-Valine + 2-Oxoglutarate <=> 3-Methyl-2-oxobutanoic acid + L-Glutamate (R01214, EC 2.6.1.42). Catalysed by branched-chain amino acid aminotransferase: BBC0122_012300.
6) New starting compound: 2-Oxobutanoate <=> (S)-2-Aceto-2-hydroxybutanoate. Pyruvate + 2-Oxobutanoate <=> (S)-2-Aceto-2-hydroxybutanoate + CO2 (R08648, EC 2.2.1.6). Catalysed by acetolactate synthase I/II/III large subunit: BBC0122_010830; acetolactate synthase I/III small subunit: BBC0122_010840.
7) (S)-2-Aceto-2-hydroxybutanoate <=> (R)-3-Hydroxy-3-methyl-2-oxopentanoate (R05069, EC 1.1.1.86). Catalysed by ketol-acid reductoisomerase: BBC0122_015070.
8) (R)-3-Hydroxy-3-methyl-2-oxopentanoate <=> (R)-2,3-Dihydroxy-3-methylpentanoate. (R)-2,3-Dihydroxy-3-methylpentanoate + NADP+ <=> (R)-3-Hydroxy-3-methyl-2-oxopentanoate + NADPH + H+ (R05068, EC 1.1.1.86). Catalysed by ketol-acid reductoisomerase: BBC0122_015070.
9) (R)-2,3-Dihydroxy-3-methylpentanoate <=> (S)-3-Methyl-2-oxopentanoic acid. (R)-2,3-Dihydroxy-3-methylpentanoate <=> (S)-3-Methyl-2-oxopentanoic acid + H2O (R05070, EC 4.2.1.9). Catalysed by dihydroxy-acid dehydratase: BBC0122_002400.
10) (S)-3-Methyl-2-oxopentanoic acid <=> L-Isoleucine. L-Isoleucine + 2-Oxoglutarate <=> (S)-3-Methyl-2-oxopentanoic acid + L-Glutamate (R02199, EC 2.6.1.42). Catalysed by branched-chain amino acid aminotransferase: BBC0122_012300.

Shikimate pathway, phosphoenolpyruvate + erythrose-4P => chorismate (module M00022, complete in this genome)
1) Phosphoenolpyruvate + D-Erythrose 4-phosphate <=> 2-Dehydro-3-deoxy-D-arabino-heptonate 7-phosphate. Phosphoenolpyruvate + D-Erythrose 4-phosphate + H2O <=> 2-Dehydro-3-deoxy-D-arabino-heptonate 7-phosphate + Orthophosphate (R01826, EC 2.5.1.54). Catalysed by 3-deoxy-7-phosphoheptulonate synthase: BBC0122_010960.
2) 2-Dehydro-3-deoxy-D-arabino-heptonate 7-phosphate <=> 3-Dehydroquinate. 2-Dehydro-3-deoxy-D-arabino-heptonate 7-phosphate <=> 3-Dehydroquinate + Orthophosphate (R03083, EC 4.2.3.4). Catalysed by 3-dehydroquinate synthase: BBC0122_000430.
3) 3-Dehydroquinate <=> 3-Dehydroshikimate. 3-Dehydroquinate <=> 3-Dehydroshikimate + H2O (R03084, EC 4.2.1.10). Catalysed by 3-dehydroquinate dehydratase II: BBC0122_002750.
4) 3-Dehydroshikimate <=> Shikimate. Shikimate + NADP+ <=> 3-Dehydroshikimate + NADPH + H+ (R02413, EC 1.1.1.25). Catalysed by shikimate dehydrogenase: BBC0122_000030.
5) Shikimate <=> Shikimate 3-phosphate. ATP + Shikimate <=> ADP + Shikimate 3-phosphate (R02412, EC 2.7.1.71). Catalysed by shikimate kinase: BBC0122_000420.
6) Shikimate 3-phosphate <=> 5-O-(1-Carboxyvinyl)-3-phosphoshikimate. Phosphoenolpyruvate + Shikimate 3-phosphate <=> Orthophosphate + 5-O-(1-Carboxyvinyl)-3-phosphoshikimate (R03460, EC 2.5.1.19). Catalysed by 3-phosphoshikimate 1-carboxyvinyltransferase: BBC0122_002460.
7) 5-O-(1-Carboxyvinyl)-3-phosphoshikimate <=> Chorismate. 5-O-(1-Carboxyvinyl)-3-phosphoshikimate <=> Chorismate + Orthophosphate (R01714, EC 4.2.3.5). Catalysed by chorismate synthase: BBC0122_007050.

Tryptophan biosynthesis, chorismate => tryptophan (module M00023, complete in this genome)
1) Chorismate <=> Anthranilate. Chorismate + Ammonia <=> Anthranilate + Pyruvate + H2O (R00985, EC 4.1.3.27). Catalysed by anthranilate synthase: BBC0122_016710. Alternatively: Chorismate + L-Glutamine <=> Anthranilate + Pyruvate + L-Glutamate (R00986, EC 4.1.3.27). Catalysed by anthranilate synthase: BBC0122_016710.
2) Anthranilate <=> N-(5-Phospho-D-ribosyl)anthranilate. N-(5-Phospho-D-ribosyl)anthranilate + Diphosphate <=> Anthranilate + 5-Phospho-alpha-D-ribose 1-diphosphate (R01073, EC 2.4.2.18). Catalysed by anthranilate phosphoribosyltransferase: BBC0122_009180.
3) N-(5-Phospho-D-ribosyl)anthranilate <=> 1-(2-Carboxyphenylamino)-1-deoxy-D-ribulose 5-phosphate (R03509, EC 5.3.1.24). Catalysed by phosphoribosylanthranilate isomerase: BBC0122_001980.
4) 1-(2-Carboxyphenylamino)-1-deoxy-D-ribulose 5-phosphate <=> Indoleglycerol phosphate. 1-(2-Carboxyphenylamino)-1-deoxy-D-ribulose 5-phosphate <=> Indoleglycerol phosphate + CO2 + H2O (R03508, EC 4.1.1.48). Catalysed by indole-3-glycerol phosphate synthase: BBC0122_009170.
5) Indoleglycerol phosphate <=> L-Tryptophan. L-Serine + Indoleglycerol phosphate <=> L-Tryptophan + D-Glyceraldehyde 3-phosphate + H2O (R02722, EC 4.2.1.20). Catalysed by tryptophan synthase alpha chain: BBC0122_001960; tryptophan synthase beta chain: BBC0122_001970.

Threonine biosynthesis, aspartate => homoserine => threonine (module M00018, complete in this genome)
1) L-Aspartate <=> 4-Phospho-L-aspartate. ATP + L-Aspartate <=> ADP + 4-Phospho-L-aspartate (R00480, EC 2.7.2.4). Catalysed by aspartate kinase: BBC0122_006270.
2) 4-Phospho-L-aspartate <=> L-Aspartate 4-semialdehyde. L-Aspartate 4-semialdehyde + Orthophosphate + NADP+ <=> 4-Phospho-L-aspartate + NADPH + H+ (R02291, EC 1.2.1.11). Catalysed by aspartate-semialdehyde dehydrogenase: BBC0122_020990.
3) L-Aspartate 4-semialdehyde <=> L-Homoserine. L-Homoserine + NAD+ <=> L-Aspartate 4-semialdehyde + NADH + H+ (R01773, EC 1.1.1.3). Catalysed by homoserine dehydrogenase: BBC0122_012320. Alternatively: L-Homoserine + NADP+ <=> L-Aspartate 4-semialdehyde + NADPH + H+ (R01775, EC 1.1.1.3). Catalysed by homoserine dehydrogenase: BBC0122_012320.
4) L-Homoserine <=> O-Phospho-L-homoserine. ATP + L-Homoserine <=> ADP + O-Phospho-L-homoserine (R01771, EC 2.7.1.39). Catalysed by homoserine kinase type II: BBC0122_007200.
5) O-Phospho-L-homoserine <=> L-Threonine. O-Phospho-L-homoserine + H2O <=> L-Threonine + Orthophosphate (R01466, EC 4.2.3.1). Catalysed by threonine synthase: BBC0122_007270.

Leucine biosynthesis, 2-oxoisovalerate => 2-oxoisocaproate (module M00432, complete in this genome)
1) 3-Methyl-2-oxobutanoic acid + Acetyl-CoA <=> alpha-Isopropylmalate. alpha-Isopropylmalate + CoA <=> Acetyl-CoA + 3-Methyl-2-oxobutanoic acid + H2O (R01213, EC 2.3.3.13). Catalysed by 2-isopropylmalate synthase: BBC0122_016680.
2) alpha-Isopropylmalate <=> (2R,3S)-3-Isopropylmalate. alpha-Isopropylmalate <=> 2-Isopropylmaleate + H2O (R03968, EC 4.2.1.33). Catalysed by 3-isopropylmalate/(R)-2-methylmalate dehydratase large subunit: BBC0122_023520; 3-isopropylmalate/(R)-2-methylmalate dehydratase small subunit: BBC0122_005850. Then: (2R,3S)-3-Isopropylmalate <=> 2-Isopropylmaleate + H2O (R04001, EC 4.2.1.33). Catalysed by 3-isopropylmalate/(R)-2-methylmalate dehydratase large subunit: BBC0122_023520; 3-isopropylmalate/(R)-2-methylmalate dehydratase small subunit: BBC0122_005850.
3) (2R,3S)-3-Isopropylmalate => 4-Methyl-2-oxopentanoate. (2R,3S)-3-Isopropylmalate + NAD+ <=> (2S)-2-Isopropyl-3-oxosuccinate + NADH + H+ (R04426, EC 1.1.1.85). Catalysed by 3-isopropylmalate dehydrogenase: BBC0122_020980. Then: 4-Methyl-2-oxopentanoate + CO2 <=> (2S)-2-Isopropyl-3-oxosuccinate (R01652). Non-enzymatic.

Cysteine biosynthesis, serine => cysteine (module M00021, complete in this genome)
1) L-Serine <=> O-Acetyl-L-serine. L-Serine + Acetyl-CoA <=> O-Acetyl-L-serine + CoA (R00586, EC 2.3.1.30). Catalysed by serine O-acetyltransferase: BBC0122_012750.
2) O-Acetyl-L-serine + Hydrogen sulfide <=> L-Cysteine. O-Acetyl-L-serine + Hydrogen sulfide <=> L-Cysteine + Acetate (R00897, EC 2.5.1.47). Catalysed by cysteine synthase: BBC0122_000270, BBC0122_019890.

Histidine biosynthesis, PRPP => histidine (module M00026, partly present)
1) 5-Phospho-alpha-D-ribose 1-diphosphate <=> 1-(5-Phospho-D-ribosyl)-ATP. 1-(5-Phospho-D-ribosyl)-ATP + Diphosphate <=> ATP + 5-Phospho-alpha-D-ribose 1-diphosphate (R01071, EC 2.4.2.17). Catalysed by ATP phosphoribosyltransferase: BBC0122_004840; ATP phosphoribosyltransferase regulatory subunit: BBC0122_004830.
2) 1-(5-Phospho-D-ribosyl)-ATP <=> Phosphoribosyl-AMP. 1-(5-Phospho-D-ribosyl)-ATP + H2O <=> Phosphoribosyl-AMP + Diphosphate (R04035, EC 3.6.1.31). Catalysed by phosphoribosyl-ATP pyrophosphohydrolase: BBC0122_000950.
3) Phosphoribosyl-AMP <=> 5-(5-Phospho-D-ribosylaminoformimino)-1-(5-phosphoribosyl)-imidazole-4-carboxamide. Phosphoribosyl-AMP + H2O <=> 5-(5-Phospho-D-ribosylaminoformimino)-1-(5-phosphoribosyl)-imidazole-4-carboxamide (R04037, EC 3.5.4.19). Catalysed by phosphoribosyl-AMP cyclohydrolase: BBC0122_012200.
4) 5-(5-Phospho-D-ribosylaminoformimino)-1-(5-phosphoribosyl)-imidazole-4-carboxamide <=> N-(5'-Phospho-D-1'-ribulosylformimino)-5-amino-1-(5''-phospho-D-ribosyl)-4-imidazolecarboxamide (R04640, EC 5.3.1.16). Catalysed by phosphoribosylformimino-5-aminoimidazole carboxamide ribotide isomerase: BBC0122_000970.
5) N-(5'-Phospho-D-1'-ribulosylformimino)-5-amino-1-(5''-phospho-D-ribosyl)-4-imidazolecarboxamide <=> D-erythro-1-(Imidazol-4-yl)glycerol 3-phosphate. N-(5'-Phospho-D-1'-ribulosylformimino)-5-amino-1-(5''-phospho-D-ribosyl)-4-imidazolecarboxamide + L-Glutamine <=> D-erythro-1-(Imidazol-4-yl)glycerol 3-phosphate + 1-(5'-Phosphoribosyl)-5-amino-4-imidazolecarboxamide + L-Glutamate (R04558, EC 4.3.2.10). Catalysed by imidazole glycerol-phosphate synthase subunit HisF: BBC0122_000960; imidazole glycerol-phosphate synthase subunit HisH: BBC0122_000980.
6) D-erythro-1-(Imidazol-4-yl)glycerol 3-phosphate <=> 3-(Imidazol-4-yl)-2-oxopropyl phosphate. D-erythro-1-(Imidazol-4-yl)glycerol 3-phosphate <=> 3-(Imidazol-4-yl)-2-oxopropyl phosphate + H2O (R03457, EC 4.2.1.19). Catalysed by imidazoleglycerol-phosphate dehydratase: BBC0122_000990.
7) 3-(Imidazol-4-yl)-2-oxopropyl phosphate <=> L-Histidinol phosphate. L-Histidinol phosphate + 2-Oxoglutarate <=> 3-(Imidazol-4-yl)-2-oxopropyl phosphate + L-Glutamate (R03243, EC 2.6.1.9). Catalysed by histidinol-phosphate aminotransferase: BBC0122_007890, BBC0122_024360.
8) L-Histidinol phosphate <=> L-Histidinol. Reaction R03013. No gene is listed for this step.
9) L-Histidinol <=> L-Histidinal. L-Histidinol + NAD+ <=> L-Histidinal + NADH + H+ (R03012, EC 1.1.1.23). Catalysed by histidinol dehydrogenase: BBC0122_022080.
10) L-Histidinal <=> L-Histidine. L-Histidinal + H2O + NAD+ <=> L-Histidine + NADH + H+ (R01163, EC 1.1.1.23). Catalysed by histidinol dehydrogenase: BBC0122_022080.

Riboflavin biosynthesis, plants and bacteria, GTP => riboflavin/FMN/FAD (module M00125, partly present)
1) GTP <=> 2,5-Diamino-6-(5-phospho-D-ribosylamino)pyrimidin-4(3H)-one. GTP + 4 H2O <=> Formate + 2,5-Diamino-6-(5-phospho-D-ribosylamino)pyrimidin-4(3H)-one + 2 Orthophosphate (R00425, EC 3.5.4.25). Catalysed by 3,4-dihydroxy 2-butanone 4-phosphate synthase / GTP cyclohydrolase II: BBC0122_007060.
2) 2,5-Diamino-6-(5-phospho-D-ribosylamino)pyrimidin-4(3H)-one <=> 5-Amino-6-(5'-phosphoribosylamino)uracil. 2,5-Diamino-6-(5-phospho-D-ribosylamino)pyrimidin-4(3H)-one + H2O <=> 5-Amino-6-(5'-phosphoribosylamino)uracil + Ammonia (R03459, EC 3.5.4.26). Catalysed by diaminohydroxyphosphoribosylaminopyrimidine deaminase / 5-amino-6-(5-phosphoribosylamino)uracil reductase: BBC0122_010310.
3) 5-Amino-6-(5'-phosphoribosylamino)uracil <=> 5-Amino-6-(5'-phospho-D-ribitylamino)uracil. 5-Amino-6-(5'-phospho-D-ribitylamino)uracil + NADP+ <=> 5-Amino-6-(5'-phosphoribosylamino)uracil + NADPH + H+ (R03458, EC 1.1.1.193). Catalysed by diaminohydroxyphosphoribosylaminopyrimidine deaminase / 5-amino-6-(5-phosphoribosylamino)uracil reductase: BBC0122_010310.
4) 5-Amino-6-(5'-phospho-D-ribitylamino)uracil <=> 5-Amino-6-(1-D-ribitylamino)uracil. Reaction R07280. No gene is listed for this step.
5) New starting compound: D-Ribulose 5-phosphate <=> L-3,4-Dihydroxybutan-2-one 4-phosphate. D-Ribulose 5-phosphate <=> L-3,4-Dihydroxybutan-2-one 4-phosphate + Formate (R07281, EC 4.1.99.12). Catalysed by 3,4-dihydroxy 2-butanone 4-phosphate synthase / GTP cyclohydrolase II: BBC0122_007060.
6) 5-Amino-6-(1-D-ribitylamino)uracil + L-3,4-Dihydroxybutan-2-one 4-phosphate <=> 6,7-Dimethyl-8-(D-ribityl)lumazine. 5-Amino-6-(1-D-ribitylamino)uracil + L-3,4-Dihydroxybutan-2-one 4-phosphate <=> 6,7-Dimethyl-8-(D-ribityl)lumazine + 2 H2O + Orthophosphate (R04457, EC 2.5.1.78). Catalysed by 6,7-dimethyl-8-ribityllumazine synthase: BBC0122_010330.
7) 6,7-Dimethyl-8-(D-ribityl)lumazine <=> Riboflavin. 2 6,7-Dimethyl-8-(D-ribityl)lumazine <=> Riboflavin + 5-Amino-6-(1-D-ribitylamino)uracil (R00066, EC 2.5.1.9). Catalysed by riboflavin synthase: BBC0122_010320.
8) Riboflavin <=> FMN. ATP + Riboflavin <=> ADP + FMN (R00549, EC 2.7.1.26). Catalysed by riboflavin kinase / FMN adenylyltransferase: BBC0122_004980.
9) FMN <=> FAD. ATP + FMN <=> Diphosphate + FAD (R00161, EC 2.7.7.2). Catalysed by riboflavin kinase / FMN adenylyltransferase: BBC0122_004980.

Lysine biosynthesis, DAP aminotransferase pathway, aspartate => lysine (module M00527, partly present)
1) L-Aspartate <=> 4-Phospho-L-aspartate. Reaction R00480 (BBC0122_006270), as in step 1 of module M00018.
2) 4-Phospho-L-aspartate <=> L-Aspartate 4-semialdehyde. Reaction R02291 (BBC0122_020990), as in step 2 of module M00018.
3) L-Aspartate 4-semialdehyde <=> (2S,4S)-4-Hydroxy-2,3,4,5-tetrahydrodipicolinate. L-Aspartate 4-semialdehyde + Pyruvate <=> (2S,4S)-4-Hydroxy-2,3,4,5-tetrahydrodipicolinate + H2O (R10147, EC 4.3.3.7). Catalysed by 4-hydroxy-tetrahydrodipicolinate synthase: BBC0122_008210, BBC0122_019440.
4) (2S,4S)-4-Hydroxy-2,3,4,5-tetrahydrodipicolinate <=> 2,3,4,5-Tetrahydrodipicolinate. 2,3,4,5-Tetrahydrodipicolinate + NAD+ + H2O <=> (2S,4S)-4-Hydroxy-2,3,4,5-tetrahydrodipicolinate + NADH + H+ (R04198, EC 1.17.1.8). Catalysed by 4-hydroxy-tetrahydrodipicolinate reductase: BBC0122_018320. Alternatively: 2,3,4,5-Tetrahydrodipicolinate + NADP+ + H2O <=> (2S,4S)-4-Hydroxy-2,3,4,5-tetrahydrodipicolinate + NADPH + H+ (R04199, EC 1.17.1.8). Catalysed by 4-hydroxy-tetrahydrodipicolinate reductase: BBC0122_018320.
5) 2,3,4,5-Tetrahydrodipicolinate <=> LL-2,6-Diaminoheptanedioate. Reaction R07613. No gene is listed for this step.
6) LL-2,6-Diaminoheptanedioate <=> meso-2,6-Diaminoheptanedioate (R02735, EC 5.1.1.7). Catalysed by diaminopimelate epimerase: BBC0122_024580.
7) meso-2,6-Diaminoheptanedioate <=> L-Lysine. meso-2,6-Diaminoheptanedioate <=> L-Lysine + CO2 (R00451, EC 4.1.1.20). Catalysed by diaminopimelate decarboxylase: BBC0122_000230.

Heme biosynthesis, plants and bacteria, glutamate => heme (module M00121, partly present)
1) L-Glutamate <=> L-Glutamyl-tRNA(Glu). tRNA(Glu) + L-Glutamate + ATP <=> L-Glutamyl-tRNA(Glu) + Diphosphate + AMP (R05578, EC 6.1.1.17). Catalysed by glutamyl-tRNA synthetase: BBC0122_010890, BBC0122_010990.
2) L-Glutamyl-tRNA(Glu) <=> (S)-4-Amino-5-oxopentanoate. Reaction R04109. No gene is listed for this step.
3) (S)-4-Amino-5-oxopentanoate <=> 5-Aminolevulinate. Reaction R02272. No gene is listed for this step.
4) 5-Aminolevulinate <=> Porphobilinogen. Reaction R00036. No gene is listed for this step.
5) Porphobilinogen <=> Hydroxymethylbilane. 4 Porphobilinogen + H2O <=> Hydroxymethylbilane + 4 Ammonia (R00084, EC 2.5.1.61). Catalysed by hydroxymethylbilane synthase: BBC0122_000470.
6) Hydroxymethylbilane <=> Uroporphyrinogen III. Hydroxymethylbilane <=> Uroporphyrinogen III + H2O (R03165, EC 4.2.1.75). Catalysed by uroporphyrinogen-III synthase: BBC0122_023900.
7) Uroporphyrinogen III <=> Coproporphyrinogen III. Uroporphyrinogen III <=> Coproporphyrinogen III + 4 CO2 (R03197, EC 4.1.1.37). Catalysed by uroporphyrinogen decarboxylase: BBC0122_024710.
8) Coproporphyrinogen III <=> Protoporphyrinogen IX. Coproporphyrinogen III + Oxygen <=> Protoporphyrinogen IX + 2 CO2 + 2 H2O (R03220, EC 1.3.3.3). Catalysed by coproporphyrinogen III oxidase: BBC0122_016580. Alternatively: Coproporphyrinogen III + 2 S-Adenosyl-L-methionine <=> Protoporphyrinogen IX + 2 CO2 + 2 L-Methionine + 2 5'-Deoxyadenosine (R06895, EC 1.3.98.3). Catalysed by oxygen-independent coproporphyrinogen III oxidase: BBC0122_008290.
9) Protoporphyrinogen IX => Protoporphyrin. Protoporphyrinogen IX + 3 Acceptor <=> Protoporphyrin + 3 Reduced acceptor (R12605, EC 1.3.99.-). Catalysed by protoporphyrinogen IX oxidase: BBC0122_024700.
10) Protoporphyrin <=> Heme. Protoporphyrin + Fe2+ <=> Heme + 2 H+ (R00310, EC 4.98.1.1). Catalysed by protoporphyrin/coproporphyrin ferrochelatase: BBC0122_006110.

C5 isoprenoid biosynthesis, non-mevalonate pathway (module M00096, partly present)
1) D-Glyceraldehyde 3-phosphate + Pyruvate <=> 1-Deoxy-D-xylulose 5-phosphate. Pyruvate + D-Glyceraldehyde 3-phosphate <=> 1-Deoxy-D-xylulose 5-phosphate + CO2 (R05636, EC 2.2.1.7). Catalysed by 1-deoxy-D-xylulose-5-phosphate synthase: BBC0122_007090.
2) 1-Deoxy-D-xylulose 5-phosphate <=> 2-C-Methyl-D-erythritol 4-phosphate. Reaction R05688. No gene is listed for this step.
3) 2-C-Methyl-D-erythritol 4-phosphate <=> 4-(Cytidine 5'-diphospho)-2-C-methyl-D-erythritol. 2-C-Methyl-D-erythritol 4-phosphate + CTP <=> 4-(Cytidine 5'-diphospho)-2-C-methyl-D-erythritol + Diphosphate (R05633, EC 2.7.7.60). Catalysed by 2-C-methyl-D-erythritol 4-phosphate cytidylyltransferase / 2-C-methyl-D-erythritol 2,4-cyclodiphosphate synthase: BBC0122_009370.
4) 4-(Cytidine 5'-diphospho)-2-C-methyl-D-erythritol <=> 2-Phospho-4-(cytidine 5'-diphospho)-2-C-methyl-D-erythritol. 4-(Cytidine 5'-diphospho)-2-C-methyl-D-erythritol + ATP <=> 2-Phospho-4-(cytidine 5'-diphospho)-2-C-methyl-D-erythritol + ADP (R05634, EC 2.7.1.148). Catalysed by 4-diphosphocytidyl-2-C-methyl-D-erythritol kinase: BBC0122_006790.
5) 2-Phospho-4-(cytidine 5'-diphospho)-2-C-methyl-D-erythritol <=> 2-C-Methyl-D-erythritol 2,4-cyclodiphosphate. 2-Phospho-4-(cytidine 5'-diphospho)-2-C-methyl-D-erythritol <=> 2-C-Methyl-D-erythritol 2,4-cyclodiphosphate + CMP (R05637, EC 4.6.1.12). Catalysed by 2-C-methyl-D-erythritol 4-phosphate cytidylyltransferase / 2-C-methyl-D-erythritol 2,4-cyclodiphosphate synthase: BBC0122_009370.
6) 2-C-Methyl-D-erythritol 2,4-cyclodiphosphate <=> 1-Hydroxy-2-methyl-2-butenyl 4-diphosphate. 2-C-Methyl-D-erythritol 2,4-cyclodiphosphate + 2 Reduced ferredoxin <=> 1-Hydroxy-2-methyl-2-butenyl 4-diphosphate + H2O + 2 Oxidized ferredoxin (R08689, EC 1.17.7.1). Catalysed by (E)-4-hydroxy-3-methylbut-2-enyl-diphosphate synthase: BBC0122_023020. Alternatively: 1-Hydroxy-2-methyl-2-butenyl 4-diphosphate + H2O + Oxidized flavodoxin <=> 2-C-Methyl-D-erythritol 2,4-cyclodiphosphate + Reduced flavodoxin (R10859, EC 1.17.7.3). Catalysed by (E)-4-hydroxy-3-methylbut-2-enyl-diphosphate synthase: BBC0122_023020.
7) 1-Hydroxy-2-methyl-2-butenyl 4-diphosphate <=> Isopentenyl diphosphate. 1-Hydroxy-2-methyl-2-butenyl 4-diphosphate + 2 Reduced ferredoxin + 2 H+ <=> Isopentenyl diphosphate + 2 Oxidized ferredoxin + H2O (R05884, EC 1.17.7.4). Catalysed by 4-hydroxy-3-methylbut-2-en-1-yl diphosphate reductase: BBC0122_007190.
8) Isopentenyl diphosphate <=> Dimethylallyl diphosphate. Reaction R01123. No gene is listed for this step.

Ubiquinone biosynthesis, prokaryotes, chorismate (+ polyprenyl-PP) => ubiquinol (module M00117, partly present)
1) Chorismate <=> 4-Hydroxybenzoate. Reaction R01302. No gene is listed for this step.
2) 4-Hydroxybenzoate + all-trans-Polyprenyl diphosphate <=> 4-Hydroxy-3-polyprenylbenzoate. all-trans-Polyprenyl diphosphate + 4-Hydroxybenzoate <=> 4-Hydroxy-3-polyprenylbenzoate + Diphosphate (R05000, EC 2.5.1.39). Catalysed by 4-hydroxybenzoate polyprenyltransferase: BBC0122_006970.
3) 4-Hydroxy-3-polyprenylbenzoate <=> 2-Polyprenylphenol. Reaction R04985. No gene is listed for this step.
4) 2-Polyprenylphenol <=> 2-Polyprenyl-6-hydroxyphenol. Reaction R08768. No gene is listed for this step.
5) 2-Polyprenyl-6-hydroxyphenol <=> 2-Polyprenyl-6-methoxyphenol. 2-Polyprenyl-6-hydroxyphenol + S-Adenosyl-L-methionine <=> 2-Polyprenyl-6-methoxyphenol + S-Adenosyl-L-homocysteine (R08769, EC 2.1.1.222). Catalysed by 2-polyprenyl-6-hydroxyphenyl methylase / 3-demethylubiquinone-9 3-methyltransferase: BBC0122_006280.
6) 2-Polyprenyl-6-methoxyphenol <=> 2-Methoxy-6-all-trans-polyprenyl-1,4-benzoquinol. 2-Polyprenyl-6-methoxyphenol + Oxygen <=> 2-Methoxy-6-all-trans-polyprenyl-1,4-benzoquinol + H2O (R12658, EC 1.14.13.-). Catalysed by 2-octaprenyl-6-methoxyphenol hydroxylase: BBC0122_010210, BBC0122_023450.
7) 2-Methoxy-6-all-trans-polyprenyl-1,4-benzoquinol <=> 5-Methoxy-2-methyl-3-(all-trans-polyprenyl)benzene-1,4-diol. S-Adenosyl-L-methionine + 2-Methoxy-6-all-trans-polyprenyl-1,4-benzoquinol <=> S-Adenosyl-L-homocysteine + 5-Methoxy-2-methyl-3-(all-trans-polyprenyl)benzene-1,4-diol (R09737, EC 2.1.1.201). Catalysed by demethylmenaquinone methyltransferase / 2-methoxy-6-polyprenyl-1,4-benzoquinol methylase: BBC0122_002050.
8) 5-Methoxy-2-methyl-3-(all-trans-polyprenyl)benzene-1,4-diol <=> 3-Demethylubiquinol. Reaction R12067. No gene is listed for this step.
9) 3-Demethylubiquinol <=> Ubiquinol. S-Adenosyl-L-methionine + 3-Demethylubiquinol <=> S-Adenosyl-L-homocysteine + Ubiquinol (R12657, EC 2.1.1.64). Catalysed by 2-polyprenyl-6-hydroxyphenyl methylase / 3-demethylubiquinone-9 3-methyltransferase: BBC0122_006280.

Ornithine-ammonia cycle (module M00978, partly present)
1) Ammonia <=> L-Glutamine. ATP + L-Glutamate + Ammonia <=> ADP + Orthophosphate + L-Glutamine (R00253, EC 6.3.1.2). Catalysed by glutamine synthetase: BBC0122_013710, BBC0122_021450.
2) L-Glutamine <=> Carbamoyl phosphate. 2 ATP + L-Glutamine + HCO3- + H2O <=> 2 ADP + Orthophosphate + L-Glutamate + Carbamoyl phosphate (R00575, EC 6.3.5.5). Catalysed by carbamoyl-phosphate synthase large subunit: BBC0122_016060; carbamoyl-phosphate synthase small subunit: BBC0122_016030.
3) Carbamoyl phosphate <=> L-Citrulline. Carbamoyl phosphate + L-Ornithine <=> Orthophosphate + L-Citrulline (R01398, EC 2.1.3.3). Catalysed by ornithine carbamoyltransferase: BBC0122_002560.
4) L-Citrulline <=> N-(L-Arginino)succinate. ATP + L-Citrulline + L-Aspartate <=> AMP + Diphosphate + N-(L-Arginino)succinate (R01954, EC 6.3.4.5). Catalysed by argininosuccinate synthase: BBC0122_000100.
5) N-(L-Arginino)succinate <=> L-Arginine. N-(L-Arginino)succinate <=> Fumarate + L-Arginine (R01086, EC 4.3.2.1). Catalysed by argininosuccinate lyase: BBC0122_000210.
6) L-Arginine <=> CO2 + Ammonia. Reaction R13308. No gene is listed for this step.

Glyoxylate cycle (module M00012, partly present)
1) Acetyl-CoA + Oxaloacetate <=> Citrate. Citrate + CoA <=> Acetyl-CoA + H2O + Oxaloacetate (R00351, EC 2.3.3.1). Catalysed by citrate synthase: BBC0122_010880.
2) Citrate <=> cis-Aconitate. Citrate <=> cis-Aconitate + H2O (R01325, EC 4.2.1.3). Catalysed by aconitate hydratase: BBC0122_002690.
3) cis-Aconitate <=> Isocitrate. Isocitrate <=> cis-Aconitate + H2O (R01900, EC 4.2.1.3). Catalysed by aconitate hydratase: BBC0122_002690.
4) Isocitrate <=> Glyoxylate. Reaction R00479. No gene is listed for this step.
5) Acetyl-CoA + Glyoxylate => (S)-Malate. Reaction R00472 or R00473 then R10612. No gene is listed for this step.
6) (S)-Malate <=> Oxaloacetate. (S)-Malate + NAD+ <=> Oxaloacetate + NADH + H+ (R00342, EC 1.1.1.37). Catalysed by malate dehydrogenase: BBC0122_024550.

Pantothenate biosynthesis, valine/L-aspartate => pantothenate (module M00119, partly present)
1) L-Valine <=> 3-Methyl-2-oxobutanoic acid. Reaction R01214 (BBC0122_012300), as in step 5 of module M00019.
2) 3-Methyl-2-oxobutanoic acid <=> 2-Dehydropantoate. 5,10-Methylenetetrahydrofolate + 3-Methyl-2-oxobutanoic acid + H2O <=> Tetrahydrofolate + 2-Dehydropantoate (R01226, EC 2.1.2.11). Catalysed by 3-methyl-2-oxobutanoate hydroxymethyltransferase: BBC0122_008390.
3) 2-Dehydropantoate <=> (R)-Pantoate. (R)-Pantoate + NADP+ <=> 2-Dehydropantoate + NADPH + H+ (R02472, EC 1.1.1.169). Catalysed by 2-dehydropantoate 2-reductase: BBC0122_015770.
4) New starting compound: L-Aspartate <=> beta-Alanine. Reaction R00489. No gene is listed for this step.
5) (R)-Pantoate + beta-Alanine <=> Pantothenate. ATP + (R)-Pantoate + beta-Alanine <=> AMP + Diphosphate + Pantothenate (R02473, EC 6.3.2.1). Catalysed by pantoate--beta-alanine ligase: BBC0122_008380.

Phenylalanine biosynthesis, chorismate => phenylpyruvate => phenylalanine (module M00024, partly present)
1) Chorismate <=> Prephenate (R01715, EC 5.4.99.5). Catalysed by chorismate mutase: BBC0122_023780.
2) Prephenate <=> Phenylpyruvate. Prephenate <=> Phenylpyruvate + H2O + CO2 (R01373, EC 4.2.1.51, 4.2.1.91). Catalysed by cyclohexadienyl dehydratase: BBC0122_001050; prephenate dehydratase: BBC0122_003140.
3) Phenylpyruvate <=> L-Phenylalanine. L-Phenylalanine + 2-Oxoglutarate <=> Phenylpyruvate + L-Glutamate (R00694, EC 2.6.1.1, 2.6.1.9). Catalysed by aspartate aminotransferase: BBC0122_016190; histidinol-phosphate aminotransferase: BBC0122_007890, BBC0122_024360.

C10-C20 isoprenoid biosynthesis, bacteria (module M00364, partly present)
1) Dimethylallyl diphosphate + Isopentenyl diphosphate <=> Geranyl diphosphate. Dimethylallyl diphosphate + Isopentenyl diphosphate <=> Diphosphate + Geranyl diphosphate (R01658, EC 2.5.1.1). Catalysed by farnesyl diphosphate synthase: BBC0122_023000.
2) Geranyl diphosphate + Isopentenyl diphosphate <=> trans,trans-Farnesyl diphosphate. Geranyl diphosphate + Isopentenyl diphosphate <=> Diphosphate + trans,trans-Farnesyl diphosphate (R02003, EC 2.5.1.10). Catalysed by farnesyl diphosphate synthase: BBC0122_023000.
3) trans,trans-Farnesyl diphosphate + Isopentenyl diphosphate <=> Geranylgeranyl diphosphate. Reaction R02061. No gene is listed for this step.

Further reactions
- 3-Oxo-OPC8-CoA <=> OPC6-CoA. OPC6-CoA + Acetyl-CoA <=> CoA + 3-Oxo-OPC8-CoA (R07891, EC 2.3.1.16). Catalysed by acetyl-CoA acyltransferase: BBC0122_004560.
- 3-Oxo-OPC6-CoA <=> OPC4-CoA. OPC4-CoA + Acetyl-CoA <=> CoA + 3-Oxo-OPC6-CoA (R07895, EC 2.3.1.16). Catalysed by acetyl-CoA acyltransferase: BBC0122_004560.
- 3-Oxo-OPC4-CoA <=> (+)-7-Isojasmonic acid CoA. (+)-7-Isojasmonic acid CoA + Acetyl-CoA <=> CoA + 3-Oxo-OPC4-CoA (R07899, EC 2.3.1.16). Catalysed by acetyl-CoA acyltransferase: BBC0122_004560.
- Geranylgeranyl diphosphate <=> Prephytoene diphosphate. 2 Geranylgeranyl diphosphate <=> Diphosphate + Prephytoene diphosphate (R02065, EC 2.5.1.32). Catalysed by 15-cis-phytoene synthase: BBC0122_009140.
- Prephytoene diphosphate <=> 15-cis-Phytoene. Prephytoene diphosphate <=> Diphosphate + 15-cis-Phytoene (R04218, EC 2.5.1.32). Catalysed by 15-cis-phytoene synthase: BBC0122_009140.
- Acetyl-CoA <=> Acetoacetyl-CoA. 2 Acetyl-CoA <=> CoA + Acetoacetyl-CoA (R00238, EC 2.3.1.16, 2.3.1.9). Catalysed by acetyl-CoA C-acetyltransferase: BBC0122_002380, BBC0122_004560.
- (5S,6S)-6-Amino-5-hydroxycyclohexa-1,3-diene-1-carboxylate <=> (1R,6S)-6-Amino-5-oxocyclohex-2-ene-1-carboxylate (R09707, EC 5.3.3.17). Catalysed by trans-2,3-dihydro-3-hydroxyanthranilate isomerase: BBC0122_015040.
- 2-Phosphoglycolate <=> Glycolate. 2-Phosphoglycolate + H2O <=> Glycolate + Orthophosphate (R01334, EC 3.1.3.18). Catalysed by phosphoglycolate phosphatase: BBC0122_009480, BBC0122_013750.
- Hydrogen peroxide <=> Oxygen. 2 Hydrogen peroxide <=> Oxygen + 2 H2O (R00009, EC 1.11.1.6). Catalysed by catalase: BBC0122_005940.
- Glycine <=> L-Serine. 5,10-Methylenetetrahydrofolate + Glycine + H2O <=> Tetrahydrofolate + L-Serine (R00945, EC 2.1.2.1). Catalysed by glycine hydroxymethyltransferase: BBC0122_010290.
- Hydroxypyruvate <=> D-Glycerate. D-Glycerate + NAD+ <=> Hydroxypyruvate + NADH + H+ (R01388, EC 1.1.1.26, 1.1.1.81). Catalysed by glyoxylate reductase: BBC0122_000150; glyoxylate/hydroxypyruvate reductase: BBC0122_024280.
- Hydroxypyruvate <=> D-Glycerate. D-Glycerate + NADP+ <=> Hydroxypyruvate + NADPH + H+ (R01392, EC 1.1.1.79, 1.1.1.81). Catalysed by glyoxylate/hydroxypyruvate reductase: BBC0122_024280.
- Glycine <=> Ammonia. Glycine + Tetrahydrofolate + NAD+ <=> 5,10-Methylenetetrahydrofolate + Ammonia + CO2 + NADH + H+ (R01221, EC 1.4.1.27). Catalysed by glycine cleavage system P protein (glycine dehydrogenase): BBC0122_020900; dihydrolipoyl dehydrogenase: BBC0122_009320, BBC0122_024480; glycine cleavage system T protein (aminomethyltransferase): BBC0122_020920; glycine cleavage system H protein: BBC0122_020910.
- Demethylmenaquinol <=> Menaquinol. Demethylmenaquinol + S-Adenosyl-L-methionine <=> Menaquinol + S-Adenosyl-L-homocysteine (R09736, EC 2.1.1.163). Catalysed by demethylmenaquinone methyltransferase / 2-methoxy-6-polyprenyl-1,4-benzoquinol methylase: BBC0122_002050.
- D-Mannose 6-phosphate <=> D-Mannose 1-phosphate (R01818, EC 5.4.2.8). Catalysed by phosphomannomutase: BBC0122_020820.
- Uroporphyrinogen III <=> Precorrin 2. 2 S-Adenosyl-L-methionine + Uroporphyrinogen III <=> 2 S-Adenosyl-L-homocysteine + Precorrin 2 (R03194, EC 2.1.1.107). Catalysed by uroporphyrin-III C-methyltransferase: BBC0122_013450.
- Anthraniloyl-CoA <=> 2-Methylquinolin-4-ol. Anthraniloyl-CoA + 2 Malonyl-CoA <=> 2-Methylquinolin-4-ol + 3 CO2 + 3 CoA (R12049, EC 2.3.1.-). Catalysed by acyl carrier protein: BBC0122_008710.
- Indoleglycerol phosphate <=> Indole. Indoleglycerol phosphate <=> Indole + D-Glyceraldehyde 3-phosphate (R02340, EC 4.2.1.20). Catalysed by tryptophan synthase alpha chain: BBC0122_001960; tryptophan synthase beta chain: BBC0122_001970.
- L-Methionine <=> S-Adenosyl-L-methionine. Orthophosphate + Diphosphate + S-Adenosyl-L-methionine <=> ATP + L-Methionine + H2O (R00177, EC 2.5.1.6). Catalysed by S-adenosylmethionine synthetase: BBC0122_002900.
- L-Tryptophan <=> 7-Chloro-L-tryptophan. L-Tryptophan + FADH2 + Cl- + Oxygen + H+ <=> 7-Chloro-L-tryptophan + FAD + 2 H2O (R09570, EC 1.14.19.9). Catalysed by tryptophan 7-halogenase: BBC0122_019690.
- L-Arogenate <=> L-Tyrosine. L-Arogenate + NAD+ <=> L-Tyrosine + CO2 + NADH + H+ (R00732, EC 1.3.1.43). Catalysed by cyclohexadieny/prephenate dehydrogenase: BBC0122_024370.
- L-Arogenate <=> L-Phenylalanine. L-Arogenate <=> L-Phenylalanine + H2O + CO2 (R00691, EC 4.2.1.51, 4.2.1.91). Catalysed by cyclohexadienyl dehydratase: BBC0122_001050; prephenate dehydratase: BBC0122_003140.
- L-Glutamate + L-Cysteine => gamma-L-Glutamyl-L-cysteine. ATP + L-Glutamate + L-Cysteine <=> ADP + Orthophosphate + gamma-L-Glutamyl-L-cysteine (R00894, EC 6.3.2.2). Catalysed by glutamate---cysteine ligase: BBC0122_021220.
- trans,trans-Farnesyl diphosphate <=> di-trans,poly-cis-Undecaprenyl diphosphate. trans,trans-Farnesyl diphosphate + 8 Isopentenyl diphosphate <=> di-trans,poly-cis-Undecaprenyl diphosphate + 8 Diphosphate (R06447, EC 2.5.1.31). Catalysed by undecaprenyl diphosphate synthase: BBC0122_009940.
- trans,trans-Farnesyl diphosphate <=> all-trans-Octaprenyl diphosphate. trans,trans-Farnesyl diphosphate + 5 Isopentenyl diphosphate <=> all-trans-Octaprenyl diphosphate + 5 Diphosphate (R09248, EC 2.5.1.90). Catalysed by octaprenyl-diphosphate synthase: BBC0122_006740.
- Acyl-carrier protein + Malonyl-CoA <=> Malonyl-[acyl-carrier protein]. Malonyl-CoA + Acyl-carrier protein <=> CoA + Malonyl-[acyl-carrier protein] (R01626, EC 2.3.1.39). Catalysed by [acyl-carrier-protein] S-malonyltransferase: BBC0122_008690.
